A KEGG organism pathway
Organism: Alkalihalobacillus sp. AL-G (Prokaryotes > Bacteria > Bacilli > Alkalihalobacillus)
Derived from the reference map by orthology, which does not show that the pathway is active here.
Only part of this genome's gene assignments is listed here.

[Interactions and regulation (reference wiring, genes placed by orthology)]
  moaD activates MOJ78_08420 [MOCS2B].
  thiI binds MOJ78_02975 [thiF].
  thiS activates MOJ78_02975 [thiF].

[Genes]
  mnmA (MOJ78_14355): tRNA-uridine 2-sulfurtransferase [K00566; EC 2.8.1.13]
  MOJ78_02975: thiazole biosynthesis adenylyltransferase ThiF [K03148; EC 2.7.7.73]
  thiI (MOJ78_15355): tRNA uracil 4-sulfurtransferase [K03151; EC 2.8.1.4]
  thiS (MOJ78_02965): sulfur carrier protein [K03154]
  MOJ78_08420: molybdenum cofactor biosynthesis protein MoaE [K03635; EC 2.8.1.12]
  moaD (MOJ78_08425): sulfur-carrier protein [K03636]
  moaC (MOJ78_01865): cyclic pyranopterin monophosphate synthase MoaC [K03637; EC 4.6.1.17]
  MOJ78_15285: MogA/MoaB family molybdenum cofactor biosynthesis protein [K03638; EC 2.7.7.75]
  moaA (MOJ78_16085): GTP 3',8-cyclase MoaA [K03639; EC 4.1.99.22]

Name of this pathway: Sulfur relay system - Alkalihalobacillus sp. AL-G
KEGG pathway alkg04122
Class: Genetic Information Processing > Folding, sorting and degradation
